Pathway: Nitrogen cycle - Tolumonas auensis
KEGG pathway tau01310
Organism: Tolumonas auensis (Prokaryotes > Bacteria > other Gammaproteobacteria > Tolumonas)
Derived from the reference map by orthology, which does not show that the pathway is active here.
Class: Pathway map

Assimilatory nitrate reduction, nitrate => ammonia (module M00531, partly present)
1. Nitrate => Nitrite. Nitrite + Acceptor + H2O <=> Nitrate + Reduced acceptor (R00798, EC 1.7.99.-). Catalysed by assimilatory nitrate reductase catalytic subunit: Tola_1775.
2. Nitrite => Ammonia. Ammonia + 3 NAD+ + 2 H2O <=> Nitrite + 3 NADH + 3 H+ (R00787, EC 1.7.1.15). Catalysed by nitrite reductase (NADH) large subunit: Tola_0502; nitrite reductase (NADH) small subunit: Tola_1763.

Further reactions
* Nitrogen => Ammonia. 16 ATP + Nitrogen + 8 Reduced ferredoxin + 8 H+ + 16 H2O <=> 16 Orthophosphate + 16 ADP + 8 Oxidized ferredoxin + 2 Ammonia + Hydrogen (R05185, EC 1.18.6.1). Catalysed by nitrogenase molybdenum-iron protein alpha chain: Tola_0651; nitrogenase iron protein NifH: Tola_0650; nitrogenase molybdenum-iron protein beta chain: Tola_0652.

Modules complete in this genome
* Nitrogen fixation, nitrogen => ammonia (M00175)
